# Degradation of aromatic compounds - Nitrosopumilus sp. K4
KEGG pathway nip01220
Organism: Nitrosopumilus sp. K4 (Prokaryotes > Archaea > Nitrososphaerota > Nitrosopumilus)
Genes are placed on KEGG's reference pathway by orthology. The organism may not use every step.
Class: Pathway map

[Reactions]
* 2-Hydroxymuconate <=> gamma-Oxalocrotonate (R03966, EC 5.3.2.6). Catalysed by 4-oxalocrotonate tautomerase: NsoK4_00075.
* 2-Hydroxy-5-methyl-cis,cis-muconate <=> 2-Oxo-5-methyl-cis-muconate (R05389, EC 5.3.2.6). Catalysed by 4-oxalocrotonate tautomerase: NsoK4_00075.
* trans-Cinnamate => cis-3-(3-Carboxyethenyl)-3,5-cyclohexadiene-1,2-diol. trans-Cinnamate + Oxygen + NADH + H+ <=> cis-3-(3-Carboxyethenyl)-3,5-cyclohexadiene-1,2-diol + NAD+ (R06783, EC 1.14.12.19). Catalysed by 3-phenylpropionate/trans-cinnamate dioxygenase ferredoxin component: NsoK4_05925, NsoK4_07235.
* Phenol => 4-Hydroxybenzoate. 4-Hydroxybenzoate <=> Phenol + CO2 (R01238, EC 4.1.1.61). Catalysed by flavin prenyltransferase: NsoK4_03665.
* Phenylpropanoate => cis-3-(Carboxy-ethyl)-3,5-cyclo-hexadiene-1,2-diol. Phenylpropanoate + Oxygen + NADH + H+ <=> cis-3-(Carboxy-ethyl)-3,5-cyclo-hexadiene-1,2-diol + NAD+ (R06782, EC 1.14.12.19). Catalysed by 3-phenylpropionate/trans-cinnamate dioxygenase ferredoxin component: NsoK4_05925, NsoK4_07235.
* 1-Hydroxymethylnaphthalene => 1-Naphthaldehyde. 1-Hydroxymethylnaphthalene + NAD+ <=> 1-Naphthaldehyde + NADH + H+ (R06917, EC 1.1.1.1). Catalysed by alcohol dehydrogenase, propanol-preferring: NsoK4_01955, NsoK4_05760.
* (2-Naphthyl)methanol => 2-Naphthaldehyde. (2-Naphthyl)methanol + NAD+ <=> 2-Naphthaldehyde + NADH + H+ (R06927, EC 1.1.1.1). Catalysed by alcohol dehydrogenase, propanol-preferring: NsoK4_01955, NsoK4_05760.
